2-Oxocarboxylic acid metabolism - Cronobacter dublinensis
KEGG pathway cdm01210
Organism: Cronobacter dublinensis (Prokaryotes > Bacteria > Enterobacteria > Cronobacter)
Derived from the reference map by orthology, which does not show that the pathway is active here.
Class: Pathway map

2-Oxocarboxylic acids, also called 2-oxo acids and alpha-keto acids, are the most elementary set of metabolites that includes pyruvate (2-oxopropanoate), 2-oxobutanoate, oxaloacetate (2-oxosuccinate) and 2-oxoglutarate. This diagram illustrates the architecture of chain extension and modification reaction modules for 2-oxocarboxylic acids. The chain extension module RM001 is a tricarboxylic pathway where acetyl-CoA derived carbon is used to extend the chain length by one. The chain modification modules RM002 (including RM032) and RM033, together with a reductive amination step (RC00006 or RC00036), generate basic and branched-chain amino acids, respectively. The modification module RM030 is used in the biosynthesis of glucosinolates, a class of plant secondary metabolites, for conversion to oxime followed by addition of thio-glucose moiety. Furthermore, the chain extension from 2-oxoadipate to 2-oxosuberate is followed by coenzyme B biosynthesis in methonogenic archaea.

## Valine/isoleucine biosynthesis, pyruvate => valine / 2-oxobutanoate => isoleucine (module M00019, complete in this genome)
(1) Pyruvate => (S)-2-Acetolactate. (S)-2-Acetolactate + CO2 <=> 2 Pyruvate (R00226, EC 2.2.1.6). Catalysed by acetolactate synthase I/II/III large subunit: AFK67_01175, AFK67_03590, AFK67_14575; acetolactate synthase I/III small subunit: ilvH (AFK67_03595); acetolactate synthase II small subunit: ilvM (AFK67_01180).
(2) (S)-2-Acetolactate <=> 3-Hydroxy-3-methyl-2-oxobutanoic acid (R05071, EC 1.1.1.86). Catalysed by ketol-acid reductoisomerase: AFK67_01205.
(3) 3-Hydroxy-3-methyl-2-oxobutanoic acid => (R)-2,3-Dihydroxy-3-methylbutanoate. (R)-2,3-Dihydroxy-3-methylbutanoate + NADP+ <=> 3-Hydroxy-3-methyl-2-oxobutanoic acid + NADPH + H+ (R04440, EC 1.1.1.86). Catalysed by ketol-acid reductoisomerase: AFK67_01205.
- Alternative to steps 2-3: (S)-2-Acetolactate => (R)-2,3-Dihydroxy-3-methylbutanoate. (R)-2,3-Dihydroxy-3-methylbutanoate + NADP+ <=> (S)-2-Acetolactate + NADPH + H+ (R04439, EC 1.1.1.86). Catalysed by ketol-acid reductoisomerase: AFK67_01205.
(4) (R)-2,3-Dihydroxy-3-methylbutanoate => 3-Methyl-2-oxobutanoic acid. (R)-2,3-Dihydroxy-3-methylbutanoate <=> 3-Methyl-2-oxobutanoic acid + H2O (R04441, EC 4.2.1.9). Catalysed by dihydroxy-acid dehydratase: AFK67_01190.
(5) 3-Methyl-2-oxobutanoic acid <=> L-Valine. L-Valine + 2-Oxoglutarate <=> 3-Methyl-2-oxobutanoic acid + L-Glutamate (R01214, EC 2.6.1.42). Catalysed by branched-chain amino acid aminotransferase: AFK67_01185.
(6) New starting compound: 2-Oxobutanoate => (S)-2-Aceto-2-hydroxybutanoate. Pyruvate + 2-Oxobutanoate <=> (S)-2-Aceto-2-hydroxybutanoate + CO2 (R08648, EC 2.2.1.6). Catalysed by acetolactate synthase I/II/III large subunit: AFK67_01175, AFK67_03590, AFK67_14575; acetolactate synthase I/III small subunit: ilvH; acetolactate synthase II small subunit: ilvM.
(7) (S)-2-Aceto-2-hydroxybutanoate <=> (R)-3-Hydroxy-3-methyl-2-oxopentanoate (R05069, EC 1.1.1.86). Catalysed by ketol-acid reductoisomerase: AFK67_01205.
(8) (R)-3-Hydroxy-3-methyl-2-oxopentanoate => (R)-2,3-Dihydroxy-3-methylpentanoate. (R)-2,3-Dihydroxy-3-methylpentanoate + NADP+ <=> (R)-3-Hydroxy-3-methyl-2-oxopentanoate + NADPH + H+ (R05068, EC 1.1.1.86). Catalysed by ketol-acid reductoisomerase: AFK67_01205.
(9) (R)-2,3-Dihydroxy-3-methylpentanoate => (S)-3-Methyl-2-oxopentanoic acid. (R)-2,3-Dihydroxy-3-methylpentanoate <=> (S)-3-Methyl-2-oxopentanoic acid + H2O (R05070, EC 4.2.1.9). Catalysed by dihydroxy-acid dehydratase: AFK67_01190.
(10) (S)-3-Methyl-2-oxopentanoic acid <=> L-Isoleucine. L-Isoleucine + 2-Oxoglutarate <=> (S)-3-Methyl-2-oxopentanoic acid + L-Glutamate (R02199, EC 2.6.1.42). Catalysed by branched-chain amino acid aminotransferase: AFK67_01185.

## Citrate cycle, first carbon oxidation, oxaloacetate => 2-oxoglutarate (module M00010, complete in this genome)
(1) Oxaloacetate + Acetyl-CoA => Citrate. Citrate + CoA <=> Acetyl-CoA + H2O + Oxaloacetate (R00351, EC 2.3.3.1). Catalysed by citrate synthase: gltA (AFK67_06310).
(2) Citrate => Isocitrate. Citrate <=> cis-Aconitate + H2O (R01325, EC 4.2.1.3). Catalysed by aconitate hydratase: AFK67_10870; aconitate hydratase 2 / 2-methylisocitrate dehydratase: AFK67_03785. Then: Isocitrate <=> cis-Aconitate + H2O (R01900, EC 4.2.1.3). Catalysed by aconitate hydratase: AFK67_10870; aconitate hydratase 2 / 2-methylisocitrate dehydratase: AFK67_03785. Alternatively: Citrate <=> Isocitrate (R01324, EC 4.2.1.3). Catalysed by aconitate hydratase: AFK67_10870; aconitate hydratase 2 / 2-methylisocitrate dehydratase: AFK67_03785.
(3) Isocitrate => 2-Oxoglutarate. Isocitrate + NADP+ <=> Oxalosuccinate + NADPH + H+ (R01899, EC 1.1.1.42). Catalysed by isocitrate dehydrogenase: AFK67_08170. Then: Oxalosuccinate <=> 2-Oxoglutarate + CO2 (R00268, EC 1.1.1.42). Catalysed by isocitrate dehydrogenase: AFK67_08170. Alternatively: Isocitrate + NADP+ <=> 2-Oxoglutarate + CO2 + NADPH + H+ (R00267, EC 1.1.1.42). Catalysed by isocitrate dehydrogenase: AFK67_08170.

## Ornithine biosynthesis, glutamate => ornithine (module M00028, complete in this genome)
(1) L-Glutamate => N-Acetyl-L-glutamate. Acetyl-CoA + L-Glutamate <=> CoA + N-Acetyl-L-glutamate (R00259, EC 2.3.1.1). Catalysed by amino-acid N-acetyltransferase: AFK67_16645.
(2) N-Acetyl-L-glutamate => N-Acetyl-L-glutamate 5-phosphate. ATP + N-Acetyl-L-glutamate <=> ADP + N-Acetyl-L-glutamate 5-phosphate (R02649, EC 2.7.2.8). Catalysed by acetylglutamate kinase: AFK67_01080.
(3) N-Acetyl-L-glutamate 5-phosphate => N-Acetyl-L-glutamate 5-semialdehyde. N-Acetyl-L-glutamate 5-semialdehyde + Orthophosphate + NADP+ <=> N-Acetyl-L-glutamate 5-phosphate + NADPH + H+ (R03443, EC 1.2.1.38). Catalysed by N-acetyl-gamma-glutamyl-phosphate reductase: AFK67_01075.
(4) N-Acetyl-L-glutamate 5-semialdehyde => N-Acetylornithine. N-Acetylornithine + 2-Oxoglutarate <=> N-Acetyl-L-glutamate 5-semialdehyde + L-Glutamate (R02283, EC 2.6.1.11). Catalysed by acetylornithine/N-succinyldiaminopimelate aminotransferase: argD (AFK67_18990).
(5) N-Acetylornithine => L-Ornithine. N-Acetylornithine + H2O <=> Acetate + L-Ornithine (R00669, EC 3.5.1.16). Catalysed by acetylornithine deacetylase: AFK67_01070.

## Leucine biosynthesis, 2-oxoisovalerate => 2-oxoisocaproate (module M00432, complete in this genome)
(1) 3-Methyl-2-oxobutanoic acid + Acetyl-CoA => alpha-Isopropylmalate. alpha-Isopropylmalate + CoA <=> Acetyl-CoA + 3-Methyl-2-oxobutanoic acid + H2O (R01213, EC 2.3.3.13). Catalysed by 2-isopropylmalate synthase: AFK67_03575, AFK67_05600.
(2) alpha-Isopropylmalate => (2R,3S)-3-Isopropylmalate. alpha-Isopropylmalate <=> 2-Isopropylmaleate + H2O (R03968, EC 4.2.1.33). Catalysed by 3-isopropylmalate/(R)-2-methylmalate dehydratase large subunit: AFK67_03565; 3-isopropylmalate/(R)-2-methylmalate dehydratase small subunit: leuD (AFK67_03560). Then: (2R,3S)-3-Isopropylmalate <=> 2-Isopropylmaleate + H2O (R04001, EC 4.2.1.33). Catalysed by 3-isopropylmalate/(R)-2-methylmalate dehydratase large subunit: AFK67_03565; 3-isopropylmalate/(R)-2-methylmalate dehydratase small subunit: leuD.
(3) (2R,3S)-3-Isopropylmalate => 4-Methyl-2-oxopentanoate. (2R,3S)-3-Isopropylmalate + NAD+ <=> (2S)-2-Isopropyl-3-oxosuccinate + NADH + H+ (R04426, EC 1.1.1.85). Catalysed by 3-isopropylmalate dehydrogenase: AFK67_03570. Then: 4-Methyl-2-oxopentanoate + CO2 <=> (2S)-2-Isopropyl-3-oxosuccinate (R01652). Non-enzymatic.

## Pyruvate oxidation, pyruvate => acetyl-CoA (module M00307, complete in this genome)
(1) Pyruvate + Thiamin diphosphate => 2-(alpha-Hydroxyethyl)thiamine diphosphate. Pyruvate + Thiamin diphosphate <=> 2-(alpha-Hydroxyethyl)thiamine diphosphate + CO2 (R00014, EC 1.2.4.1, 2.2.1.6). Catalysed by pyruvate dehydrogenase E1 component: aceE (AFK67_03770); acetolactate synthase I/II/III large subunit: AFK67_01175, AFK67_03590, AFK67_14575; acetolactate synthase I/III small subunit: ilvH; acetolactate synthase II small subunit: ilvM.
(2) 2-(alpha-Hydroxyethyl)thiamine diphosphate + Enzyme N6-(lipoyl)lysine <=> [Dihydrolipoyllysine-residue acetyltransferase] S-acetyldihydrolipoyllysine + Thiamin diphosphate (R03270, EC 1.2.4.1). Catalysed by pyruvate dehydrogenase E1 component: aceE.
(3) [Dihydrolipoyllysine-residue acetyltransferase] S-acetyldihydrolipoyllysine => Acetyl-CoA + Enzyme N6-(dihydrolipoyl)lysine. Acetyl-CoA + Enzyme N6-(dihydrolipoyl)lysine <=> CoA + [Dihydrolipoyllysine-residue acetyltransferase] S-acetyldihydrolipoyllysine (R02569, EC 2.3.1.12). Catalysed by pyruvate dehydrogenase E2 component (dihydrolipoyllysine-residue acetyltransferase): aceF (AFK67_03775).
- Alternative to steps 1-3: Pyruvate => Acetyl-CoA. Pyruvate + CoA + NAD+ <=> Acetyl-CoA + CO2 + NADH + H+ (R00209, EC 1.2.1.104). Catalysed by pyruvate dehydrogenase E1 component: aceE; dihydrolipoyl dehydrogenase: AFK67_03780; pyruvate dehydrogenase E2 component (dihydrolipoyllysine-residue acetyltransferase): aceF. Alternatively: 2 Reduced ferredoxin + Acetyl-CoA + CO2 + 2 H+ <=> 2 Oxidized ferredoxin + Pyruvate + CoA (R01196, EC 1.2.7.1). Catalysed by pyruvate-ferredoxin/flavodoxin oxidoreductase: AFK67_10505. Alternatively: Pyruvate + CoA + Oxidized flavodoxin <=> Acetyl-CoA + CO2 + Reduced flavodoxin (R10866, EC 1.2.8.1). Catalysed by pyruvate-ferredoxin/flavodoxin oxidoreductase: AFK67_10505.
(4) Enzyme N6-(dihydrolipoyl)lysine => Enzyme N6-(lipoyl)lysine. Enzyme N6-(dihydrolipoyl)lysine + NAD+ <=> Enzyme N6-(lipoyl)lysine + NADH + H+ (R07618, EC 1.8.1.4). Catalysed by dihydrolipoyl dehydrogenase: AFK67_03780.

## Ectoine biosynthesis, aspartate => ectoine (module M00033, partly present)
(1) L-Aspartate => 4-Phospho-L-aspartate. ATP + L-Aspartate <=> ADP + 4-Phospho-L-aspartate (R00480, EC 2.7.2.4). Catalysed by aspartate kinase: AFK67_18560.
(2) 4-Phospho-L-aspartate => L-Aspartate 4-semialdehyde. L-Aspartate 4-semialdehyde + Orthophosphate + NADP+ <=> 4-Phospho-L-aspartate + NADPH + H+ (R02291, EC 1.2.1.11). Catalysed by aspartate-semialdehyde dehydrogenase: AFK67_19290.
(3) L-Aspartate 4-semialdehyde => L-2,4-Diaminobutanoate. L-Glutamate + L-Aspartate 4-semialdehyde <=> 2-Oxoglutarate + L-2,4-Diaminobutanoate (R06977, EC 2.6.1.76). Catalysed by diaminobutyrate-2-oxoglutarate transaminase: AFK67_00220.
(4) L-2,4-Diaminobutanoate => N(gamma)-Acetyldiaminobutyrate. Reaction R06978. No gene is listed for this step.
(5) N(gamma)-Acetyldiaminobutyrate => Ectoine. Reaction R06979. No gene is listed for this step.

## Isoleucine biosynthesis, pyruvate => 2-oxobutanoate (module M00535, partly present)
(1) Pyruvate => (R)-2-Methylmalate. Reaction R07399. No gene is listed for this step.
(2) (R)-2-Methylmalate => 2-Methylmaleate. (R)-2-Methylmalate <=> 2-Methylmaleate + H2O (R03896, EC 4.2.1.35). Catalysed by 3-isopropylmalate/(R)-2-methylmalate dehydratase large subunit: AFK67_03565; 3-isopropylmalate/(R)-2-methylmalate dehydratase small subunit: leuD.
(3) 2-Methylmaleate => D-erythro-3-Methylmalate. 2-Methylmaleate + H2O <=> D-erythro-3-Methylmalate (R03898, EC 4.2.1.35). Catalysed by 3-isopropylmalate/(R)-2-methylmalate dehydratase large subunit: AFK67_03565; 3-isopropylmalate/(R)-2-methylmalate dehydratase small subunit: leuD.
(4) D-erythro-3-Methylmalate => 2-Oxobutanoate. 2-Oxobutanoate + CO2 + NADH + H+ <=> D-erythro-3-Methylmalate + NAD+ (R00994, EC 1.1.1.85). Catalysed by 3-isopropylmalate dehydrogenase: AFK67_03570.

## Further reactions
- 2-Oxoglutarate <=> L-Glutamate. L-Alanine + 2-Oxoglutarate <=> Pyruvate + L-Glutamate (R00258, EC 2.6.1.2). Catalysed by alanine-synthesizing transaminase: AFK67_14220.
- Links 2-Oxoglutarate + L-Phenylalanine and L-Glutamate + Phenylpyruvate. L-Phenylalanine + 2-Oxoglutarate <=> Phenylpyruvate + L-Glutamate (R00694, EC 2.6.1.1). Catalysed by aspartate aminotransferase: AFK67_07320.
- Links 2-Oxoglutarate + L-Tyrosine and L-Glutamate + 3-(4-Hydroxyphenyl)pyruvate. L-Tyrosine + 2-Oxoglutarate <=> 3-(4-Hydroxyphenyl)pyruvate + L-Glutamate (R00734, EC 2.6.1.1). Catalysed by aspartate aminotransferase: AFK67_07320.
- 2-Oxoglutarate => Succinyl-CoA. 2-Oxoglutarate + CoA + NAD+ <=> Succinyl-CoA + CO2 + NADH + H+ (R08549, EC 1.2.1.105). Catalysed by 2-oxoglutarate dehydrogenase E1 component: AFK67_06335; dihydrolipoyl dehydrogenase: AFK67_03780; 2-oxoglutarate dehydrogenase E2 component (dihydrolipoamide succinyltransferase): AFK67_06340.
- 2-Oxoadipate => Glutaryl-CoA. 2-Oxoadipate + CoA + NAD+ <=> Glutaryl-CoA + CO2 + NADH + H+ (R01933, EC 1.2.1.-). Catalysed by dihydrolipoyl dehydrogenase: AFK67_03780; 2-oxoglutarate dehydrogenase E2 component (dihydrolipoamide succinyltransferase): AFK67_06340.
- (S)-2-Acetolactate => (R)-Acetoin. (S)-2-Acetolactate <=> (R)-Acetoin + CO2 (R02948, EC 4.1.1.5). Catalysed by acetolactate decarboxylase: AFK67_14580.
- 3-Methyl-2-oxobutanoic acid => 2-Methylpropanoyl-CoA. 3-Methyl-2-oxobutanoic acid + CoA + NAD+ <=> 2-Methylpropanoyl-CoA + CO2 + NADH + H+ (R01210, EC 1.2.1.25). Catalysed by dihydrolipoyl dehydrogenase: AFK67_03780.
- 2-Oxobutanoate <=> (S)-2-Aminobutanoate. (S)-2-Aminobutanoate + 2-Oxoglutarate <=> 2-Oxobutanoate + L-Glutamate (R10991, EC 2.6.1.42). Catalysed by branched-chain amino acid aminotransferase: AFK67_01185.
- (S)-3-Methyl-2-oxopentanoic acid => (S)-2-Methylbutanoyl-CoA. (S)-3-Methyl-2-oxopentanoic acid + CoA + NAD+ <=> (S)-2-Methylbutanoyl-CoA + CO2 + NADH + H+ (R03171, EC 1.2.1.25). Catalysed by dihydrolipoyl dehydrogenase: AFK67_03780.
- Oxaloacetate <=> L-Aspartate. L-Aspartate + 2-Oxoglutarate <=> Oxaloacetate + L-Glutamate (R00355, EC 2.6.1.1). Catalysed by aspartate aminotransferase: AFK67_07320.
- alpha-Isopropylmalate => (2R,3S)-3-Isopropylmalate. (2R,3S)-3-Isopropylmalate <=> alpha-Isopropylmalate (R10170, EC 4.2.1.33). Catalysed by 3-isopropylmalate/(R)-2-methylmalate dehydratase large subunit: AFK67_03565; 3-isopropylmalate/(R)-2-methylmalate dehydratase small subunit: leuD.
- (2R,3S)-3-Isopropylmalate => 4-Methyl-2-oxopentanoate. (2R,3S)-3-Isopropylmalate + NAD+ <=> 4-Methyl-2-oxopentanoate + CO2 + NADH + H+ (R10052, EC 1.1.1.85). Catalysed by 3-isopropylmalate dehydrogenase: AFK67_03570.
- 4-Methyl-2-oxopentanoate <=> L-Leucine. L-Leucine + 2-Oxoglutarate <=> 4-Methyl-2-oxopentanoate + L-Glutamate (R01090, EC 2.6.1.42). Catalysed by branched-chain amino acid aminotransferase: AFK67_01185.
- 4-Methyl-2-oxopentanoate => 3-Methylbutanoyl-CoA. 4-Methyl-2-oxopentanoate + CoA + NAD+ <=> 3-Methylbutanoyl-CoA + CO2 + NADH + H+ (R01651, EC 1.2.1.25). Catalysed by dihydrolipoyl dehydrogenase: AFK67_03780.
- 2-(2'-Methylthio)ethylmalic acid <=> 3-(2'-Methylthio)ethylmalic acid (R08620, EC 4.2.1.170). Catalysed by 3-isopropylmalate/(R)-2-methylmalate dehydratase large subunit: AFK67_03565.
- Links 2-Oxo-5-methylthiopentanoic acid and Homomethionine. 2-Oxo-5-methylthiopentanoic acid + L-Amino acid <=> Homomethionine + 2-Oxo acid (R08622, EC 2.6.1.-). Catalysed by branched-chain amino acid aminotransferase: AFK67_01185.
- 2-(3'-Methylthio)propylmalic acid <=> 3-(3'-Methylthio)propylmalic acid (R08624, EC 4.2.1.170). Catalysed by 3-isopropylmalate/(R)-2-methylmalate dehydratase large subunit: AFK67_03565.
- Links 2-Oxo-6-methylthiohexanoic acid and Dihomomethionine. 2-Oxo-6-methylthiohexanoic acid + L-Amino acid <=> Dihomomethionine + 2-Oxo acid (R08626, EC 2.6.1.-). Catalysed by branched-chain amino acid aminotransferase: AFK67_01185.
- 2-(4'-Methylthio)butylmalic acid <=> 3-(4'-Methylthio)butylmalic acid (R08628, EC 4.2.1.170). Catalysed by 3-isopropylmalate/(R)-2-methylmalate dehydratase large subunit: AFK67_03565.
- 2-(5'-Methylthio)pentylmalic acid <=> 3-(5'-Methylthio)pentylmalic acid (R08634, EC 4.2.1.170). Catalysed by 3-isopropylmalate/(R)-2-methylmalate dehydratase large subunit: AFK67_03565.
- 2-(6'-Methylthio)hexylmalic acid <=> 3-(6'-Methylthio)hexylmalic acid (R08641, EC 4.2.1.170). Catalysed by 3-isopropylmalate/(R)-2-methylmalate dehydratase large subunit: AFK67_03565.
- 2-(7'-Methylthio)heptylmalic acid <=> 3-(7'-Methylthio)heptylmalic acid (R08645, EC 4.2.1.170). Catalysed by 3-isopropylmalate/(R)-2-methylmalate dehydratase large subunit: AFK67_03565.

## Modules complete in this genome
- Valine/isoleucine biosynthesis, pyruvate => valine / 2-oxobutanoate => isoleucine (M00019)
- Ornithine biosynthesis, glutamate => ornithine (M00028)
- Citrate cycle, first carbon oxidation, oxaloacetate => 2-oxoglutarate (M00010)
- Citrate cycle, second carbon oxidation, 2-oxoglutarate => oxaloacetate (M00011)
- Leucine biosynthesis, 2-oxoisovalerate => 2-oxoisocaproate (M00432)
- Pyruvate oxidation, pyruvate => acetyl-CoA (M00307)

## Related pathways
- Citrate cycle (TCA cycle); Arginine biosynthesis; Alanine, aspartate and glutamate metabolism; Glycine, serine and threonine metabolism; Cysteine and methionine metabolism; Valine, leucine and isoleucine biosynthesis; Lysine biosynthesis; Lysine degradation; Pyruvate metabolism; Propanoate metabolism; Methane metabolism
